Phosphatidylethanolamine Biosynthesis PE(22:4(7Z,10Z,13Z,16Z)/24:0) (SMP0082657, PW083675)

Organism: Bos taurus
Category: Metabolite Pathway / Metabolic
Propagated by homology from SMP0015749

Steps:
1. PC(22:4(7Z,10Z,13Z,16Z)/24:0) + L-Serine => PS(22:4(7Z,10Z,13Z,16Z)/24:0) + Choline; catalyst: Phosphatidylserine synthase 1 (PTDSS1); EC 2.7.8.-
2. Transport: PS(22:4(7Z,10Z,13Z,16Z)/24:0) [Endoplasmic Reticulum Membrane] => PS(22:4(7Z,10Z,13Z,16Z)/24:0) [Mitochondrial Inner Membrane]
3. PS(22:4(7Z,10Z,13Z,16Z)/24:0) => PE(22:4(7Z,10Z,13Z,16Z)/24:0) + Carbon dioxide; catalyst: Phosphatidylserine decarboxylase proenzyme, mitochondrial (PISD)
4. Transport: PE(22:4(7Z,10Z,13Z,16Z)/24:0) [Endoplasmic Reticulum Membrane] => PE(22:4(7Z,10Z,13Z,16Z)/24:0) [Mitochondrial Inner Membrane]
5. Ethanolamine + Adenosine triphosphate => Adenosine diphosphate + Hydrogen Ion + O-Phosphoethanolamine; catalyst: Choline kinase alpha (CHKA); EC 2.7.1.82
6. Cytidine triphosphate + O-Phosphoethanolamine => CDP-Ethanolamine + Pyrophosphate; catalyst: Ethanolamine-phosphate cytidylyltransferase (PCYT2); EC 2.7.7.14
7. DG(22:4(7Z,10Z,13Z,16Z)/24:0/0:0) + CDP-Ethanolamine => Cytidine monophosphate + PE(22:4(7Z,10Z,13Z,16Z)/24:0); catalyst: Ethanolaminephosphotransferase 1 (SELENOI)

Linked pathways:
Phosphatidylcholine Biosynthesis via PC(22:4(7Z,10Z,13Z,16Z)/24:0)

Proteins:
Phosphatidylserine decarboxylase proenzyme, mitochondrial (PISD, Q58DH2); Ethanolamine-phosphate cytidylyltransferase (PCYT2, Q5EA75); Choline kinase alpha (CHKA, F1MI39); Phosphatidylserine synthase 1 (PTDSS1, Q2KHY9); Ethanolaminephosphotransferase 1 (SELENOI, Q17QM4)

Metabolites:
Adenosine diphosphate; Adenosine triphosphate; CDP-Ethanolamine; Carbon dioxide; Choline; Cytidine monophosphate; Cytidine triphosphate; DG(22:4(7Z,10Z,13Z,16Z)/24:0/0:0); Ethanolamine; Hydrogen Ion; L-Serine; O-Phosphoethanolamine; PC(22:4(7Z,10Z,13Z,16Z)/24:0); PE(22:4(7Z,10Z,13Z,16Z)/24:0); PS(22:4(7Z,10Z,13Z,16Z)/24:0); Pyrophosphate

Summary:
Phosphatidylethanolamines (PE) are a class of phospholipids that incorporate a phosphoric acid headgroup into a diacylglycerol backbone. They are the second most abundant phospholipid in eukaryotic cell membranes, and contrary to phosphatidylcholine, it is concentrated with phosphatidylserine in the cell membrane's inner leaflet. In the visualization, all enzymes that are dark green in colour are membrane-localized. The first pathway synthesizes phosphatidylethanolamine from ethanolamine via the Kennedy pathway. First, the cytosol-localized enzyme choline/ethanolamine kinase catalyzes the conversion of choline into phosphocholine. Second, choline-phosphate cytidylyltransferase, localized to the endoplasmic reticulum membrane, catalyzes the conversion of phosphocholine to CDP-choline. Last, choline/ethanolaminephosphotransferase catalyzes phosphatidylcholine biosynthesis from CDP-choline. It requires either magnesium or manganese ions as cofactors. Phosphatidylethanolamine is also synthesized from phosphatidylserine at the mitochondrial inner membrane by phosphatidylserine decarboxylase. Phosphatidylserine, itself, is synthesized using a base-exchange reaction with phosphatidylcholine. This reaction is catalyzed by phosphatidylserine synthase which is located in the endoplasmic reticulum membrane.

References:
PMID 19393038, PMID 16305752, PMID 6859873